Lactobacillus delbrueckii subsp. delbrueckii strain TUA4408L (Tjmoutinho/Lactobacillus): Exchange and demand reactions
Organism: Lactobacillus delbrueckii subsp. delbrueckii
94 reactions.

Boundary reactions, extracellular, both ways: L-methionine R-oxide; Pb; Glycine; H+; L-alanylglycine; ala-L-Thr-L; ala-L-glu-L; Salicin; Cd2+; GLUM; D-Fructose; Glycerol-3-phosphate; H2O; Cu2+; D-Mannitol; Cys-Gly; NH3; L-Arginine; Ornithine; Maltose; Glycerol; Gly-Met; Phosphate; L-Methionine; Choline sulfate; Zn2+; Choline; ala-L-asp-L; Sucrose; Dulcose; Gly-Phe; D-Serine; L-Serine; D-Methionine; N-Acetyl-D-glucosamine; Butyro-betaine; Gly-Cys; Ursin; LACT; XAN; Gly-Gln; Riboflavin; Sorbitol; D-Alanine; Mg; D-Mannose; BET; Gly-Tyr; fe3; Na+; Co2+; ARSENOBETAINE; L-Methionine S-oxide; Hg2+; Ala-Leu; gly-asp-L; D-Glucose; TRHL; HYXN; crotonobetaine; gly-pro-L; Gly-Leu; BIOT; O2; gly-glu-L; Ala-Gln; Uracil; L-Glutamine; met-L-ala-L; gly-asn-L; K+; Ala-His; Thiamin; CELB; CO2; Sulfate; Guanosine; NADP; L-Isoleucine; meso-2,6-Diaminopimelate; Putrescine; Cl-; Ca2+; Spermidine; Menaquinone 7; ocdca; L-Valine; Folate; L-Tryptophan; Mn2+; Heme; CoA; L-Lysine.

Boundary reactions, cytosol, both ways: Biomass.